892_or_mb1_mdr_rdr_dp_mb2_lib_bz_fix (JorgeAEP/JorgeEspejel_MasterThesis): Aromatic Compounds Degradation, B Ketoadipate pathway
Organism: an organism or community that the file does not name
8 reactions and 10 genes.
The model file names no subsystems; reactions are grouped by the subsystem or pathway that their identifiers have in BiGG, VMH, KEGG or MetaCyc, so a group may be only a fragment of its pathway.

1. 4 hydroxybenzoate NADPHoxygen oxidoreductase  3 hydroxylating (4HBHYOX), EC 1.14.13.2, 1.14.13.33
   4-Hydroxybenzoate + H+ + NADPH + O2 => 3,4-Dihydroxybenzoate + H2O + NADP+  (cytosol)
   Genes: OIDAAP_02531

2. Protocatechuate 3 4 dioxygenase (PCADYOX), EC 1.13.11.3
   3,4-Dihydroxybenzoate + O2 => Cis,cis-Butadiene-1,2,4-tricarboxylate + 2 H+  (cytosol)
   Genes: OIDAAP_03376 and OIDAAP_03377

3. 3 carboxy cis cis muconate cycloisomerase (MUCCY_kt), EC 5.5.1.2
   H+ + Cis,cis-Butadiene-1,2,4-tricarboxylate => 4-Carboxymuconolactone  (cytosol)
   Genes: OIDAAP_05510

4. 4-CARBOXYMUCONOLACTONE-DECARBOXYLASE-RXN (4CMLCL_kt), EC 4.1.1.44
   H+ + 4-Carboxymuconolactone => CO2 + 5-Oxo-4,5-dihydrofuran-2-acetate  (cytosol)
   Genes: OIDAAP_05506 or OIDAAP_01650

5. 3-oxoadipate enol-lactone hydrolase (OXOAEL), EC 3.1.1.24
   5-Oxo-4,5-dihydrofuran-2-acetate + H2O => 3-Oxoadipate + H+  (cytosol)
   Genes: OIDAAP_03423 or OIDAAP_05507

6. 3-oxoadipate CoA-transferase (3OADPCOAT), EC 2.8.3.6
   3-Oxoadipate + Succinyl-CoA => 3-Oxoadipyl-CoA + Succinate  (cytosol)

7. Dehydroshikimate dehydratase (DHSKDH), EC 4.2.1.118
   3-Dehydroshikimate => 3,4-Dihydroxybenzoate + H2O  (cytosol)
   Genes: OIDAAP_06121

8. Vanillateoxygen oxidoreductase  demethylating (VNTDM), EC 1.14.13.82
   H+ + NADH + O2 + Vanillate => 3,4-Dihydroxybenzoate + Formaldehyde + H2O + NAD+  (cytosol)
   Genes: OIDAAP_02760

Genes: OIDAAP_05506, OIDAAP_01650, OIDAAP_02531, OIDAAP_06121, OIDAAP_05510, OIDAAP_03423, OIDAAP_05507, OIDAAP_03376, OIDAAP_03377, OIDAAP_02760